Pathway: Biosynthesis of cofactors - Setaria italica (foxtail millet) (part 2 of 2)
KEGG pathway sita01240
Organism: Setaria italica (foxtail millet) (Eukaryotes > Plants > Monocots > Grass family)
Derived from the reference map by orthology, which does not show that the pathway is active here.

[Adenine ribonucleotide biosynthesis, IMP => ADP,ATP (module M00049, complete in this genome)]
3. AMP => ADP. ATP + AMP <=> 2 ADP (R00127, EC 2.7.4.3). Catalysed by adenylate kinase: 101753887, 101763558, 101771045, 101776658, 101784185, 101785067; adenylate kinase: 101753046, 101782268.
4. ADP => ATP. ATP + NDP <=> ADP + Nucleoside triphosphate (R00331, EC 2.7.4.6). Catalysed by nucleoside-diphosphate kinase: 101755658, 101766493, 101780441, 101781016, 101781699.

[Lipoic acid biosynthesis, plants and bacteria, octanoyl-ACP => dihydrolipoyl-E2/H (module M00881, complete in this genome)]
1. Octanoyl-[acp] => [Lipoyl-carrier protein E2]-N6-octanoyl-L-lysine. Octanoyl-[acp] + Lipoyl-carrier protein E2 <=> [Lipoyl-carrier protein E2]-N6-octanoyl-L-lysine + Acyl-carrier protein (R12427, EC 2.3.1.181). Catalysed by lipoyl(octanoyl) transferase: 101785356.
2. [Lipoyl-carrier protein E2]-N6-octanoyl-L-lysine => Enzyme N6-(dihydrolipoyl)lysine. [Lipoyl-carrier protein E2]-N6-octanoyl-L-lysine + [Fe-S] cluster scaffold protein carrying a [4Fe-4S]2+ cluster + 2 S-Adenosyl-L-methionine + 2 Reduced [2Fe-2S] ferredoxin + 8 H+ <=> Enzyme N6-(dihydrolipoyl)lysine + [Fe-S] cluster scaffold protein + 2 Hydrogen sulfide + 4 Fe2+ + 2 L-Methionine + 2 5'-Deoxyadenosine + 2 Oxidized [2Fe-2S] ferredoxin (R12423, EC 2.8.1.8). Catalysed by lipoyl synthase: 101761119, 101764943, 101766333.
3. From the substrate of step 1: Octanoyl-[acp] => [Glycine cleavage system H]-N6-octanoyl-L-lysine. Octanoyl-[acp] + Glycine cleavage system H <=> [Glycine cleavage system H]-N6-octanoyl-L-lysine + Acyl-carrier protein (R12428, EC 2.3.1.181). Catalysed by lipoyl(octanoyl) transferase: 101785356; lipoyl(octanoyl) transferase 2: 101756619.
4. [Glycine cleavage system H]-N6-octanoyl-L-lysine => Dihydrolipoylprotein. [Glycine cleavage system H]-N6-octanoyl-L-lysine + [Fe-S] cluster scaffold protein carrying a [4Fe-4S]2+ cluster + 2 S-Adenosyl-L-methionine + 2 Reduced [2Fe-2S] ferredoxin + 8 H+ <=> Dihydrolipoylprotein + [Fe-S] cluster scaffold protein + 2 Hydrogen sulfide + 4 Fe2+ + 2 L-Methionine + 2 5'-Deoxyadenosine + 2 Oxidized [2Fe-2S] ferredoxin (R12424, EC 2.8.1.8). Catalysed by lipoyl synthase: 101761119, 101764943, 101766333.

[Glutathione biosynthesis, glutamate => glutathione (module M00118, complete in this genome)]
1. L-Glutamate => gamma-L-Glutamyl-L-cysteine. ATP + L-Glutamate + L-Cysteine <=> ADP + Orthophosphate + gamma-L-Glutamyl-L-cysteine (R00894, EC 6.3.2.2). Catalysed by glutamate---cysteine ligase: 101753211, 101765990.
2. gamma-L-Glutamyl-L-cysteine => Glutathione. ATP + gamma-L-Glutamyl-L-cysteine + Glycine <=> ADP + Orthophosphate + Glutathione (R00497, EC 6.3.2.3). Catalysed by glutathione synthase: 101778090, 101780781.

[Plastoquinone biosynthesis, homogentisate + solanesyl-PP => plastoquinol (module M00933, complete in this genome)]
1. Homogentisate + all-trans-Nonaprenyl diphosphate => 2-Methyl-6-solanyl-1,4-benzoquinol. Homogentisate + all-trans-Nonaprenyl diphosphate <=> 2-Methyl-6-solanyl-1,4-benzoquinol + Diphosphate + CO2 (R08782, EC 2.5.1.117). Catalysed by homogentisate solanesyltransferase: 101756828.
2. 2-Methyl-6-solanyl-1,4-benzoquinol => Plastoquinol-9. S-Adenosyl-L-methionine + 2-Methyl-6-solanyl-1,4-benzoquinol <=> S-Adenosyl-L-homocysteine + Plastoquinol-9 (R10709, EC 2.1.1.295). Catalysed by MPBQ/MSBQ methyltransferase: 101777009.

[Pimeloyl-ACP biosynthesis, BioC-BioH pathway, malonyl-ACP => pimeloyl-ACP (module M00572, partly present)]
1. Malonyl-[acyl-carrier protein] => Malonyl-[acp] methyl ester. Reaction R09543. No gene is listed for this step.
2. Malonyl-[acp] methyl ester => 3-Ketoglutaryl-[acp] methyl ester. Malonyl-[acp] methyl ester + Malonyl-[acyl-carrier protein] <=> 3-Ketoglutaryl-[acp] methyl ester + CO2 + Acyl-carrier protein (R10115, EC 2.3.1.179). Catalysed by 3-oxoacyl-[acyl-carrier-protein] synthase II: 101763737, 101765105, 101765828, 101768198, 101777470, 101782136, 101783757.
3. 3-Ketoglutaryl-[acp] methyl ester => 3-Hydroxyglutaryl-[acp] methyl ester. 3-Ketoglutaryl-[acp] methyl ester + NADPH + H+ <=> 3-Hydroxyglutaryl-[acp] methyl ester + NADP+ (R10116, EC 1.1.1.100). Catalysed by 3-oxoacyl-[acyl-carrier protein] reductase: 101756226, 101767979, 101768031, 101768379, 101769408, 101774116, 101776165, 101776939, 101782879.
4. 3-Hydroxyglutaryl-[acp] methyl ester => Enoylglutaryl-[acp] methyl ester. 3-Hydroxyglutaryl-[acp] methyl ester <=> Enoylglutaryl-[acp] methyl ester + H2O (R10117, EC 4.2.1.59). Catalysed by 3-hydroxyacyl-[acyl-carrier-protein] dehydratase: 101766275.
5. Enoylglutaryl-[acp] methyl ester => Glutaryl-[acp] methyl ester. Enoylglutaryl-[acp] methyl ester + NADPH + H+ <=> Glutaryl-[acp] methyl ester + NADP+ (R10118, EC 1.3.1.10). Catalysed by enoyl-[acyl-carrier protein] reductase I: 101763044, 101774372.
6. Glutaryl-[acp] methyl ester => 3-Ketopimeloyl-[acp] methyl ester. Glutaryl-[acp] methyl ester + Malonyl-[acyl-carrier protein] <=> 3-Ketopimeloyl-[acp] methyl ester + CO2 + Acyl-carrier protein (R10119, EC 2.3.1.179). Catalysed by 3-oxoacyl-[acyl-carrier-protein] synthase II: 101763737, 101765105, 101765828, 101768198, 101777470, 101782136, 101783757.
7. 3-Ketopimeloyl-[acp] methyl ester => 3-Hydroxypimeloyl-[acp] methyl ester. 3-Ketopimeloyl-[acp] methyl ester + NADPH + H+ <=> 3-Hydroxypimeloyl-[acp] methyl ester + NADP+ (R10120, EC 1.1.1.100). Catalysed by 3-oxoacyl-[acyl-carrier protein] reductase: 101756226, 101767979, 101768031, 101768379, 101769408, 101774116, 101776165, 101776939, 101782879.
8. 3-Hydroxypimeloyl-[acp] methyl ester => Enoylpimeloyl-[acp] methyl ester. 3-Hydroxypimeloyl-[acp] methyl ester <=> Enoylpimeloyl-[acp] methyl ester + H2O (R10121, EC 4.2.1.59). Catalysed by 3-hydroxyacyl-[acyl-carrier-protein] dehydratase: 101766275.
9. Enoylpimeloyl-[acp] methyl ester => Pimeloyl-[acyl-carrier protein] methyl ester. Enoylpimeloyl-[acp] methyl ester + NADPH + H+ <=> Pimeloyl-[acyl-carrier protein] methyl ester + NADP+ (R10122, EC 1.3.1.10). Catalysed by enoyl-[acyl-carrier protein] reductase I: 101763044, 101774372.
10. Pimeloyl-[acyl-carrier protein] methyl ester => Pimeloyl-[acyl-carrier protein]. Reaction R09725. No gene is listed for this step.

[Heme biosynthesis, bacteria, glutamyl-tRNA => coproporphyrin III => heme (module M00926, partly present)]
1. L-Glutamyl-tRNA(Glu) => (S)-4-Amino-5-oxopentanoate. Reaction R04109 (101762832), as in step 2 of module M00121.
2. (S)-4-Amino-5-oxopentanoate => 5-Aminolevulinate. Reaction R02272 (101775096), as in step 3 of module M00121.
3. 5-Aminolevulinate => Porphobilinogen. Reaction R00036 (101755545), as in step 4 of module M00121.
4. Porphobilinogen => Hydroxymethylbilane. Reaction R00084 (101760178), as in step 5 of module M00121.
5. Hydroxymethylbilane => Uroporphyrinogen III. Reaction R03165 (101763667, 101783745), as in step 6 of module M00121.
6. Uroporphyrinogen III => Coproporphyrinogen III. Reaction R03197 (101753108, 101782983), as in step 7 of module M00121.
7. Coproporphyrinogen III => Coproporphyrin III. Coproporphyrinogen III + 3 Oxygen <=> Coproporphyrin III + 3 Hydrogen peroxide (R04178, EC 1.3.3.15). Catalysed by protoporphyrinogen/coproporphyrinogen III oxidase: 101757191, 101781148.
8. Coproporphyrin III => Fe-coproporphyrin III. Fe-coproporphyrin III + 2 H+ <=> Coproporphyrin III + Fe2+ (R11329, EC 4.99.1.9). Catalysed by protoporphyrin/coproporphyrin ferrochelatase: 101764370, 101777700.
9. Fe-coproporphyrin III => Heme. Reaction R11522. No gene is listed for this step.

[Siroheme biosynthesis, glutamyl-tRNA => siroheme (module M00846, partly present)]
1. L-Glutamyl-tRNA(Glu) => (S)-4-Amino-5-oxopentanoate. Reaction R04109 (101762832), as in step 2 of module M00121.
2. (S)-4-Amino-5-oxopentanoate => 5-Aminolevulinate. Reaction R02272 (101775096), as in step 3 of module M00121.
3. 5-Aminolevulinate => Porphobilinogen. Reaction R00036 (101755545), as in step 4 of module M00121.
4. Porphobilinogen => Hydroxymethylbilane. Reaction R00084 (101760178), as in step 5 of module M00121.
5. Hydroxymethylbilane => Uroporphyrinogen III. Reaction R03165 (101763667, 101783745), as in step 6 of module M00121.
6. Uroporphyrinogen III => Precorrin 2. 2 S-Adenosyl-L-methionine + Uroporphyrinogen III <=> 2 S-Adenosyl-L-homocysteine + Precorrin 2 (R03194, EC 2.1.1.107). Catalysed by uroporphyrin-III C-methyltransferase: 101764083, 101775082, 101781750.
7. Precorrin 2 => Sirohydrochlorin. Reaction R03947. No gene is listed for this step.
8. Sirohydrochlorin => Siroheme. Siroheme + 2 H+ <=> Fe2+ + Sirohydrochlorin (R02864, EC 4.99.1.4). Catalysed by sirohydrochlorin ferrochelatase: 101756522.

[Ubiquinone biosynthesis, eukaryotes, 4-hydroxybenzoate + polyprenyl-PP => ubiquinone (module M00128, partly present)]
1. 4-Hydroxybenzoate + all-trans-Polyprenyl diphosphate => 4-Hydroxy-3-polyprenylbenzoate. all-trans-Polyprenyl diphosphate + 4-Hydroxybenzoate <=> 4-Hydroxy-3-polyprenylbenzoate + Diphosphate (R05000, EC 2.5.1.39). Catalysed by 4-hydroxybenzoate polyprenyltransferase: 101772033, 101784500.
2. 4-Hydroxy-3-polyprenylbenzoate => 3,4-Dihydroxy-5-polyprenylbenzoate. 4-Hydroxy-3-polyprenylbenzoate + 2 Reduced [2Fe-2S] ferredoxin + Oxygen + 2 H+ <=> 3,4-Dihydroxy-5-polyprenylbenzoate + 2 Oxidized [2Fe-2S] ferredoxin + H2O (R08770, EC 1.14.15.45). Catalysed by 4-hydroxy-3-polyprenylbenzoate 5-hydroxylase / 2-methoxy-6-polyprenylphenol 4-hydroxylase: 101778770.
3. 3,4-Dihydroxy-5-polyprenylbenzoate => 3-Methoxy-4-hydroxy-5-polyprenylbenzoate. 3,4-Dihydroxy-5-polyprenylbenzoate + S-Adenosyl-L-methionine <=> 3-Methoxy-4-hydroxy-5-polyprenylbenzoate + S-Adenosyl-L-homocysteine (R08771, EC 2.1.1.114). Catalysed by polyprenyldihydroxybenzoate methyltransferase / 3-demethylubiquinol 3-O-methyltransferase: 101762675, 101778786.
4. 3-Methoxy-4-hydroxy-5-polyprenylbenzoate => 2-Polyprenyl-6-methoxyphenol. 3-Methoxy-4-hydroxy-5-polyprenylbenzoate <=> 2-Polyprenyl-6-methoxyphenol + CO2 (R08772, EC 4.1.1.130). Catalysed by 4-hydroxy-3-methoxy-5-polyprenylbenzoate decarboxylase: 101778214.
5. 2-Polyprenyl-6-methoxyphenol => 2-Methoxy-6-all-trans-polyprenyl-1,4-benzoquinol. 2-Polyprenyl-6-methoxyphenol + 2 Reduced [2Fe-2S] ferredoxin + Oxygen + 2 H+ <=> 2-Methoxy-6-all-trans-polyprenyl-1,4-benzoquinol + 2 Oxidized [2Fe-2S] ferredoxin + H2O (R13426, EC 1.14.15.46). Catalysed by 4-hydroxy-3-polyprenylbenzoate 5-hydroxylase / 2-methoxy-6-polyprenylphenol 4-hydroxylase: 101778770.
6. 2-Methoxy-6-all-trans-polyprenyl-1,4-benzoquinol => 5-Methoxy-2-methyl-3-(all-trans-polyprenyl)benzene-1,4-diol. S-Adenosyl-L-methionine + 2-Methoxy-6-all-trans-polyprenyl-1,4-benzoquinol <=> S-Adenosyl-L-homocysteine + 5-Methoxy-2-methyl-3-(all-trans-polyprenyl)benzene-1,4-diol (R09737, EC 2.1.1.201). Catalysed by 2-methoxy-6-polyprenyl-1,4-benzoquinol methylase: 101754680.
7. 5-Methoxy-2-methyl-3-(all-trans-polyprenyl)benzene-1,4-diol => 2-Polyprenyl-3-methyl-6-methoxy-1,4-benzoquinone. Reaction R13456. No gene is listed for this step.
8. 2-Polyprenyl-3-methyl-6-methoxy-1,4-benzoquinone => 2-Polyprenyl-3-methyl-5-hydroxy-6-methoxy-1,4-benzoquinone. Reaction R13408. No gene is listed for this step.
9. 2-Polyprenyl-3-methyl-5-hydroxy-6-methoxy-1,4-benzoquinone => Ubiquinone. 2-Polyprenyl-3-methyl-5-hydroxy-6-methoxy-1,4-benzoquinone + S-Adenosyl-L-methionine <=> Ubiquinone + S-Adenosyl-L-homocysteine (R08781, EC 2.1.1.64). Catalysed by polyprenyldihydroxybenzoate methyltransferase / 3-demethylubiquinol 3-O-methyltransferase: 101762675, 101778786.

[Ascorbate biosynthesis, animals, glucose-1P => ascorbate (module M00129, partly present)]
1. D-Glucose 1-phosphate => UDP-glucose. UTP + D-Glucose 1-phosphate <=> Diphosphate + UDP-glucose (R00289, EC 2.7.7.9). Catalysed by UTP--glucose-1-phosphate uridylyltransferase: 101760727, 101786399.
2. UDP-glucose => UDP-glucuronate. UDP-glucose + H2O + 2 NAD+ <=> UDP-glucuronate + 2 NADH + 2 H+ (R00286, EC 1.1.1.22). Catalysed by UDPglucose 6-dehydrogenase: 101765389, 101773575, 101774039, 101780186, 101784716.
3. UDP-glucuronate => beta-D-Glucuronoside. Reaction R01383. No gene is listed for this step.
4. beta-D-Glucuronoside => D-Glucuronate. Reaction R01478. No gene is listed for this step.
5. D-Glucuronate => L-Gulonate. L-Gulonate + NADP+ <=> D-Glucuronate + NADPH + H+ (R01481, EC 1.1.1.2). Catalysed by alcohol dehydrogenase (NADP+): 101760514, 101762138, 101762547, 101773129, 101773538, 101773952, 101784005.
6. L-Gulonate => L-Gulono-1,4-lactone. Reaction R02933. No gene is listed for this step.
7. L-Gulono-1,4-lactone => Ascorbate. L-Gulono-1,4-lactone + Oxygen <=> L-xylo-Hexulonolactone + Hydrogen peroxide (R03184, EC 1.1.3.8). Catalysed by L-gulonolactone oxidase: 101756668, 101758891, 101760109, 101767367, 101776642, 101777017. Then: Ascorbate <=> L-xylo-Hexulonolactone (R00647). Non-enzymatic. Alternatively: L-Gulono-1,4-lactone + Oxygen <=> Ascorbate + Hydrogen peroxide (R10053, EC 1.1.3.8). Catalysed by L-gulonolactone oxidase: 101756668, 101758891, 101760109, 101767367, 101776642, 101777017.

[Pantothenate biosynthesis, valine/L-aspartate => pantothenate (module M00119, partly present)]
1. L-Valine <=> 3-Methyl-2-oxobutanoic acid. L-Valine + 2-Oxoglutarate <=> 3-Methyl-2-oxobutanoic acid + L-Glutamate (R01214, EC 2.6.1.42). Catalysed by branched-chain amino acid aminotransferase: 101762712, 101764742, 101776890, 101783509, 101784788.
2. 3-Methyl-2-oxobutanoic acid => 2-Dehydropantoate. 5,10-Methylenetetrahydrofolate + 3-Methyl-2-oxobutanoic acid + H2O <=> Tetrahydrofolate + 2-Dehydropantoate (R01226, EC 2.1.2.11). Catalysed by 3-methyl-2-oxobutanoate hydroxymethyltransferase: 101755554.
3. 2-Dehydropantoate => (R)-Pantoate. Reaction R02472. No gene is listed for this step.
4. New starting compound: L-Aspartate => beta-Alanine. Reaction R00489. No gene is listed for this step.
5. (R)-Pantoate + beta-Alanine => Pantothenate. ATP + (R)-Pantoate + beta-Alanine <=> AMP + Diphosphate + Pantothenate (R02473, EC 6.3.2.1). Catalysed by pantoate--beta-alanine ligase: 101776055.

[C1-unit interconversion, prokaryotes (module M00140, partly present)]
1. Tetrahydrofolate => 5,10-Methylenetetrahydrofolate. 5,10-Methylenetetrahydrofolate + Glycine + H2O <=> Tetrahydrofolate + L-Serine (R00945, EC 2.1.2.1). Catalysed by glycine hydroxymethyltransferase: 101758360, 101759206, 101760495, 101774894, 101783340.
2. 5,10-Methylenetetrahydrofolate <=> 5,10-Methenyltetrahydrofolate. Reaction R01220. No gene is listed for this step.
3. 5,10-Methenyltetrahydrofolate <=> 10-Formyltetrahydrofolate. Reaction R01655. No gene is listed for this step.
4. 10-Formyltetrahydrofolate => Tetrahydrofolate. Tetrahydrofolate + Formate + ATP <=> ADP + Orthophosphate + 10-Formyltetrahydrofolate (R00943, EC 6.3.4.3). Catalysed by formate--tetrahydrofolate ligase: 101775060.

[Further reactions]
* 2-Oxo-3-hydroxy-4-phosphobutanoate <=> O-Phospho-4-hydroxy-L-threonine. O-Phospho-4-hydroxy-L-threonine + 2-Oxoglutarate <=> 2-Oxo-3-hydroxy-4-phosphobutanoate + L-Glutamate (R05085, EC 2.6.1.52). Catalysed by phosphoserine aminotransferase: 101769748.
* Pyridoxine phosphate => Pyridoxal phosphate. Pyridoxine phosphate + Oxygen <=> Hydrogen peroxide + Pyridoxal phosphate (R00278, EC 1.4.3.5). Catalysed by pyridoxamine 5'-phosphate oxidase: 101771361.
* L-Glutamine => Carbamoyl phosphate. 2 ATP + L-Glutamine + HCO3- + H2O <=> 2 ADP + Orthophosphate + L-Glutamate + Carbamoyl phosphate (R00575, EC 6.3.5.5). Catalysed by carbamoyl-phosphate synthase large subunit: 101771766; carbamoyl-phosphate synthase small subunit: 101760597.
* Carbamoyl phosphate => N-Carbamoyl-L-aspartate. Carbamoyl phosphate + L-Aspartate <=> Orthophosphate + N-Carbamoyl-L-aspartate (R01397, EC 2.1.3.2). Catalysed by aspartate carbamoyltransferase catalytic subunit: 101784907.
* N-Carbamoyl-L-aspartate => (S)-Dihydroorotate. (S)-Dihydroorotate + H2O <=> N-Carbamoyl-L-aspartate (R01993, EC 3.5.2.3). Catalysed by dihydroorotase: 101752749, 101768339.
* (S)-Dihydroorotate => Orotate. (S)-Dihydroorotate + Quinone <=> Orotate + Hydroquinone (R01868, EC 1.3.5.2). Catalysed by dihydroorotate dehydrogenase: 101771581.
* Orotate + 5-Phospho-alpha-D-ribose 1-diphosphate => Orotidine 5'-phosphate. Orotidine 5'-phosphate + Diphosphate <=> Orotate + 5-Phospho-alpha-D-ribose 1-diphosphate (R01870, EC 2.4.2.10). Catalysed by uridine monophosphate synthetase: 106804315, 106804359.
* Orotidine 5'-phosphate => UMP. Orotidine 5'-phosphate <=> UMP + CO2 (R00965, EC 4.1.1.23). Catalysed by uridine monophosphate synthetase: 106804315, 106804359.
* 3-Aminopropanal => beta-Alanine. 3-Aminopropanal + NAD+ + H2O <=> beta-Alanine + NADH + H+ (R00904, EC 1.2.1.3). Catalysed by aldehyde dehydrogenase (NAD+): 101755454, 101761749, 101762488, 101762799, 101777230, 101782764.
* 8-Amino-7-(carboxyamino)nonanoate => Dethiobiotin. 8-Amino-7-(carboxyamino)nonanoate + ATP <=> Dethiobiotin + ADP + Orthophosphate (R12934, EC 6.3.3.3). Catalysed by bifunctional dethiobiotin synthetase / spermidine---8-amino-7-oxononanoate transaminase: 101776659.
* D-Ribose 5-phosphate + D-Glyceraldehyde 3-phosphate + L-Glutamine => Pyridoxal phosphate. D-Ribose 5-phosphate + D-Glyceraldehyde 3-phosphate + L-Glutamine <=> Pyridoxal phosphate + L-Glutamate + 3 H2O + Orthophosphate (R10089, EC 4.3.3.6). Catalysed by pyridoxal 5'-phosphate synthase pdxS subunit: 101764753, 101780240; pyridoxal 5'-phosphate synthase pdxT subunit: 101785955.
* Chorismate => 4-Amino-4-deoxychorismate. Chorismate + L-Glutamine <=> 4-Amino-4-deoxychorismate + L-Glutamate (R01716, EC 2.6.1.85). Catalysed by para-aminobenzoate synthetase: 101755552.
* 4-Amino-4-deoxychorismate => 4-Aminobenzoate. 4-Amino-4-deoxychorismate <=> 4-Aminobenzoate + Pyruvate (R05553, EC 4.1.3.38). Catalysed by 4-amino-4-deoxychorismate lyase: 101752610, 101781615.
* Phylloquinone => Phylloquinol. Phylloquinone + NADH + H+ <=> Phylloquinol + NAD+ (R03816, EC 1.6.5.2). Catalysed by NAD(P)H dehydrogenase (quinone): 101762087, 101765255, 101766946, 101767095, 101786155.
* Heme => Heme O. Heme + H2O + trans,trans-Farnesyl diphosphate <=> Heme O + Diphosphate (R07411, EC 2.5.1.141). Catalysed by heme o synthase: 101778955.
* Heme O => Heme A. Heme O + H2O + 2 Acceptor <=> Heme A + 2 Reduced acceptor (R07412, EC 1.17.99.9). Catalysed by heme a synthase: 101756104, 101783157.
* GTP => 7,8-Dihydroneopterin 3'-triphosphate. GTP + H2O <=> 7,8-Dihydroneopterin 3'-triphosphate + Formate (R00424, EC 3.5.4.16). Catalysed by GTP cyclohydrolase IA: 101777539.
* 4-Methyl-5-(2-phosphooxyethyl)thiazole + 4-Amino-5-hydroxymethyl-2-methylpyrimidine diphosphate => Thiamin monophosphate. 4-Amino-5-hydroxymethyl-2-methylpyrimidine diphosphate + 4-Methyl-5-(2-phosphooxyethyl)thiazole <=> Diphosphate + Thiamin monophosphate (R03223, EC 2.5.1.3). Catalysed by hydroxymethylpyrimidine kinase / phosphomethylpyrimidine kinase / thiamine-phosphate diphosphorylase: 101753596.
* Menaquinone => Menaquinol. Menaquinone + H+ + NADH <=> Menaquinol + NAD+ (R02964, EC 1.6.5.2). Catalysed by NAD(P)H dehydrogenase (quinone): 101762087, 101765255, 101766946, 101767095, 101786155.
* NAD+ => NADP+. ATP + NAD+ <=> ADP + NADP+ (R00104, EC 2.7.1.23). Catalysed by NAD+ kinase: 101757939, 101759225, 101767810, 101771154.
* Dihydrofolate <=> Folate. Dihydrofolate + NAD+ <=> Folate + NADH + H+ (R02235, EC 1.5.1.3). Catalysed by dihydrofolate reductase / thymidylate synthase: 101772369, 101778216.
* Folate => Tetrahydrofolate. Tetrahydrofolate + 2 NAD+ <=> Folate + 2 NADH + 2 H+ (R00937, EC 1.5.1.3). Catalysed by dihydrofolate reductase / thymidylate synthase: 101772369, 101778216.
* Tetrahydrofolate <=> THF-L-glutamate. ATP + Tetrahydrofolate + L-Glutamate <=> ADP + Orthophosphate + THF-L-glutamate (R00942, EC 6.3.2.17). Catalysed by folylpolyglutamate synthase: 101759990, 101783523.
* Folate => Tetrahydrofolate. Tetrahydrofolate + 2 NADP+ <=> Folate + 2 NADPH + 2 H+ (R00940, EC 1.5.1.3). Catalysed by dihydrofolate reductase / thymidylate synthase: 101772369, 101778216.
* Dihydrofolate <=> Folate. Dihydrofolate + NADP+ <=> Folate + NADPH + H+ (R02236, EC 1.5.1.3). Catalysed by dihydrofolate reductase / thymidylate synthase: 101772369, 101778216.
* UDP-glucuronate <=> UDP-D-galacturonate (R01385, EC 5.1.3.6). Catalysed by UDP-glucuronate 4-epimerase: 101764402, 101770201, 101779479, 101784504, 106804126.
* 4-Amino-5-hydroxymethyl-2-methylpyrimidine => 4-Amino-2-methyl-5-(phosphooxymethyl)pyrimidine. ATP + 4-Amino-5-hydroxymethyl-2-methylpyrimidine <=> ADP + 4-Amino-2-methyl-5-(phosphooxymethyl)pyrimidine (R03471, EC 2.7.1.49). Catalysed by hydroxymethylpyrimidine kinase / phosphomethylpyrimidine kinase / thiamine-phosphate diphosphorylase: 101753596.
* 5-(2-Hydroxyethyl)-4-methylthiazole => 4-Methyl-5-(2-phosphooxyethyl)thiazole. ATP + 5-(2-Hydroxyethyl)-4-methylthiazole <=> ADP + 4-Methyl-5-(2-phosphooxyethyl)thiazole (R04448, EC 2.7.1.50). Catalysed by hydroxyethylthiazole kinase: 101786742.
* Enzyme N6-(dihydrolipoyl)lysine <=> Enzyme N6-(lipoyl)lysine. Enzyme N6-(dihydrolipoyl)lysine + NAD+ <=> Enzyme N6-(lipoyl)lysine + NADH + H+ (R07618, EC 1.8.1.4). Catalysed by dihydrolipoyl dehydrogenase: 101756978, 101760312, 101763461, 101769227.
* Pyridoxal <=> Pyridoxal phosphate. Pyridoxal phosphate + H2O <=> Pyridoxal + Orthophosphate (R00173, EC 3.1.3.74). Catalysed by pyridoxal phosphate phosphatase PHOSPHO2: 101767220, 101785402.
* Pyridoxal <=> Pyridoxal phosphate. ATP + Pyridoxal <=> ADP + Pyridoxal phosphate (R00174, EC 2.7.1.35). Catalysed by pyridoxine kinase: 101764038.
* L-Methionine => S-Adenosyl-L-methionine. Orthophosphate + Diphosphate + S-Adenosyl-L-methionine <=> ATP + L-Methionine + H2O (R00177, EC 2.5.1.6). Catalysed by S-adenosylmethionine synthetase: 101756508, 101764969, 101778008.
* Nicotinate => Nicotinate D-ribonucleotide. Nicotinate D-ribonucleotide + Diphosphate + ADP + Orthophosphate <=> Nicotinate + 5-Phospho-alpha-D-ribose 1-diphosphate + ATP + H2O + H+ (R01724, EC 6.3.4.21). Catalysed by nicotinate phosphoribosyltransferase: 101756146, 101783886.
* Pyridoxine <=> Pyridoxine phosphate. ATP + Pyridoxine <=> ADP + Pyridoxine phosphate (R01909, EC 2.7.1.35). Catalysed by pyridoxine kinase: 101764038.
* Pyridoxine <=> Pyridoxine phosphate. Pyridoxine + Orthophosphate <=> Pyridoxine phosphate + H2O (R01911, EC 3.1.3.74). Catalysed by pyridoxal phosphate phosphatase PHOSPHO2: 101767220, 101785402.
* 3-(4-Hydroxyphenyl)pyruvate => Homogentisate. 3-(4-Hydroxyphenyl)pyruvate + Oxygen <=> Homogentisate + CO2 (R02521, EC 1.13.11.27). Catalysed by 4-hydroxyphenylpyruvate dioxygenase: 101756001, 101764497.
* L-Cysteine => [Enzyme]-S-sulfanylcysteine. [Enzyme]-cysteine + L-Cysteine <=> [Enzyme]-S-sulfanylcysteine + L-Alanine (R07460, EC 2.8.1.7). Catalysed by cysteine desulfurase: 101757646, 101779070.
* THF-polyglutamate <=> THF-polyglutamate. ATP + THF-polyglutamate(n) + L-Glutamate <=> ADP + Orthophosphate + THF-polyglutamate(n+1) (R04241, EC 6.3.2.17). Catalysed by folylpolyglutamate synthase: 101759990, 101783523.
* THF-polyglutamate => Tetrahydrofolate. THF-polyglutamate + (n-1) H2O <=> Tetrahydrofolate + (n-1) L-Glutamate (R04242, EC 3.4.19.9). Catalysed by gamma-glutamyl hydrolase: 101782252.

[Modules complete in this genome]
* Tocopherol/tocotorienol biosynthesis, homogentisate + phytyl/geranylgeranyl-PP => tocopherol/tocotorienol (M00112)
* Riboflavin biosynthesis, plants and bacteria, GTP => riboflavin/FMN/FAD (M00125)
* Tetrahydrofolate biosynthesis, GTP => THF (M00126)
* Adenine ribonucleotide biosynthesis, IMP => ADP,ATP (M00049)
* Pyrimidine ribonucleotide biosynthesis, UMP => UDP/UTP,CDP/CTP (M00052)
* Ascorbate biosynthesis, plants, fructose-6P => ascorbate (M00114)
* NAD biosynthesis, aspartate => quinolinate => NAD (M00115)
* Glutathione biosynthesis, glutamate => glutathione (M00118)
* Coenzyme A biosynthesis, pantothenate => CoA (M00120)
* Heme biosynthesis, plants and bacteria, glutamate => heme (M00121)
* Biotin biosynthesis, pimeloyl-ACP/CoA => biotin (M00123)
* Lipoic acid biosynthesis, plants and bacteria, octanoyl-ACP => dihydrolipoyl-E2/H (M00881)
* Lipoic acid biosynthesis, eukaryotes, octanoyl-ACP => dihydrolipoyl-H (M00882)
* Molybdenum cofactor biosynthesis, GTP => molybdenum cofactor (M00880)
* Phylloquinone biosynthesis, chorismate (+ phytyl-PP) => phylloquinol (M00932)
* Plastoquinone biosynthesis, homogentisate + solanesyl-PP => plastoquinol (M00933)
* Pyridoxal phosphate biosynthesis, R5P + glyceraldehyde-3P + glutamine => pyridoxal-P (M00916)
* Thiamine biosynthesis, plants, AIR (+ NAD+) => TMP/thiamine/TPP (M00897)
